Folate biosynthesis - Campylobacter jejuni subsp. jejuni YH001
KEGG pathway cjy00790
Organism: Campylobacter jejuni subsp. jejuni YH001 (Prokaryotes > Bacteria > Campylobacterota > Campylobacter)
Projected from a reference pathway through KEGG orthologs, so not all of it need apply to this organism.
Class: Metabolism > Metabolism of cofactors and vitamins

## PreQ1 biosynthesis, GTP => 7-Aminomethyl-7-deazaguanine (module M00988, complete in this genome)
1) GTP => Formamidopyrimidine nucleoside triphosphate. GTP + H2O <=> Formamidopyrimidine nucleoside triphosphate (R00428, EC 3.5.4.16). Catalysed by GTP cyclohydrolase IA: folE (QZ67_02180); GTP cyclohydrolase I: QZ67_00718.
2) Formamidopyrimidine nucleoside triphosphate => 2,5-Diaminopyrimidine nucleoside triphosphate. Formamidopyrimidine nucleoside triphosphate + H2O <=> 2,5-Diaminopyrimidine nucleoside triphosphate + Formate (R05046, EC 3.5.4.16). Catalysed by GTP cyclohydrolase IA: folE; GTP cyclohydrolase I: QZ67_00718.
3) 2,5-Diaminopyrimidine nucleoside triphosphate <=> 2,5-Diamino-6-(5'-triphosphoryl-3',4'-trihydroxy-2'-oxopentyl)-amino-4-oxopyrimidine (R05048, EC 3.5.4.16). Catalysed by GTP cyclohydrolase IA: folE; GTP cyclohydrolase I: QZ67_00718.
4) 2,5-Diamino-6-(5'-triphosphoryl-3',4'-trihydroxy-2'-oxopentyl)-amino-4-oxopyrimidine => 7,8-Dihydroneopterin 3'-triphosphate. 7,8-Dihydroneopterin 3'-triphosphate + H2O <=> 2,5-Diamino-6-(5'-triphosphoryl-3',4'-trihydroxy-2'-oxopentyl)-amino-4-oxopyrimidine (R04639, EC 3.5.4.16). Catalysed by GTP cyclohydrolase IA: folE; GTP cyclohydrolase I: QZ67_00718.
5) 7,8-Dihydroneopterin 3'-triphosphate => 6-Carboxy-5,6,7,8-tetrahydropterin. 7,8-Dihydroneopterin 3'-triphosphate + H2O <=> 6-Carboxy-5,6,7,8-tetrahydropterin + Acetaldehyde + Triphosphate (R09959, EC 4.1.2.50). Catalysed by 6-pyruvoyltetrahydropterin/6-carboxytetrahydropterin synthase: QZ67_00248.
6) 6-Carboxy-5,6,7,8-tetrahydropterin => 7-Carboxy-7-carbaguanine. 6-Carboxy-5,6,7,8-tetrahydropterin <=> 7-Carboxy-7-carbaguanine + Ammonia (R10002, EC 4.3.99.3). Catalysed by 7-carboxy-7-deazaguanine synthase: QZ67_00247.
7) 7-Carboxy-7-carbaguanine => 7-Cyano-7-carbaguanine. 2 ATP + Ammonia + 7-Carboxy-7-carbaguanine <=> 2 AMP + 2 Diphosphate + 7-Cyano-7-carbaguanine (R09978, EC 6.3.4.20). Catalysed by 7-cyano-7-deazaguanine synthase: queC (QZ67_00016).
8) 7-Cyano-7-carbaguanine => 7-Aminomethyl-7-carbaguanine. 7-Aminomethyl-7-carbaguanine + 2 NADP+ <=> 7-Cyano-7-carbaguanine + 2 NADPH + 2 H+ (R07605, EC 1.7.1.13). Catalysed by 7-cyano-7-deazaguanine reductase: queF (QZ67_01864).

## Molybdenum cofactor biosynthesis, GTP => molybdenum cofactor (module M00880, complete in this genome)
1) GTP => (8S)-3',8-Cyclo-7,8-dihydroguanosine 5'-triphosphate. GTP + S-Adenosyl-L-methionine + Reduced acceptor <=> (8S)-3',8-Cyclo-7,8-dihydroguanosine 5'-triphosphate + 5'-Deoxyadenosine + L-Methionine + Acceptor (R09394, EC 4.1.99.22). Catalysed by GTP 3',8-cyclase: moaA (QZ67_00246).
2) (8S)-3',8-Cyclo-7,8-dihydroguanosine 5'-triphosphate => Precursor Z. (8S)-3',8-Cyclo-7,8-dihydroguanosine 5'-triphosphate + H2O <=> Precursor Z + Diphosphate (R11372, EC 4.6.1.17). Catalysed by cyclic pyranopterin monophosphate synthase: moaC (QZ67_00161).
3) Precursor Z => Molybdopterin. Precursor Z + 2 Thiocarboxy-[sulfur-carrier protein] <=> Molybdopterin + 2 Sulfur-carrier protein (R09395, EC 2.8.1.12). Catalysed by molybdopterin synthase catalytic subunit: moaE (QZ67_01647).
4) Molybdopterin => Adenylated molybdopterin. ATP + Molybdopterin <=> Diphosphate + Adenylated molybdopterin (R09726, EC 2.7.7.75). Catalysed by molybdopterin adenylyltransferase: mog (QZ67_00738).
5) Adenylated molybdopterin => Molybdoenzyme molybdenum cofactor. Adenylated molybdopterin + Molybdate <=> Molybdoenzyme molybdenum cofactor + AMP + H2O (R09735, EC 2.10.1.1). Catalysed by molybdopterin molybdotransferase: moeA (QZ67_00926), moeA_2 (QZ67_01648).

## Tetrahydrofolate biosynthesis, GTP => THF (module M00126, partly present)
1) GTP => Formamidopyrimidine nucleoside triphosphate. Reaction R00428 (folE, QZ67_00718), as in step 1 of module M00988.
2) Formamidopyrimidine nucleoside triphosphate => 2,5-Diaminopyrimidine nucleoside triphosphate. Reaction R05046 (folE, QZ67_00718), as in step 2 of module M00988.
3) 2,5-Diaminopyrimidine nucleoside triphosphate => 2,5-Diamino-6-(5'-triphosphoryl-3',4'-trihydroxy-2'-oxopentyl)-amino-4-oxopyrimidine. Reaction R05048 (folE, QZ67_00718), as in step 3 of module M00988.
4) 2,5-Diamino-6-(5'-triphosphoryl-3',4'-trihydroxy-2'-oxopentyl)-amino-4-oxopyrimidine => 7,8-Dihydroneopterin 3'-triphosphate. Reaction R04639 (folE, QZ67_00718), as in step 4 of module M00988.
5) 7,8-Dihydroneopterin 3'-triphosphate => Dihydroneopterin phosphate. Reaction R04638. No gene is listed for this step.
6) Dihydroneopterin phosphate => 7,8-Dihydroneopterin. Reaction R04621. No gene is listed for this step.
7) 7,8-Dihydroneopterin => 6-(Hydroxymethyl)-7,8-dihydropterin. 7,8-Dihydroneopterin <=> Glycolaldehyde + 6-(Hydroxymethyl)-7,8-dihydropterin (R03504, EC 4.1.2.25). Catalysed by 7,8-dihydroneopterin aldolase/epimerase/oxygenase: folB (QZ67_00359).
8) 6-(Hydroxymethyl)-7,8-dihydropterin => 6-Hydroxymethyl-7,8-dihydropterin diphosphate. ATP + 6-(Hydroxymethyl)-7,8-dihydropterin <=> AMP + 6-Hydroxymethyl-7,8-dihydropterin diphosphate (R03503, EC 2.7.6.3). Catalysed by 2-amino-4-hydroxy-6-hydroxymethyldihydropteridine diphosphokinase: folK (QZ67_00072).
9) From the product of step 7: 6-(Hydroxymethyl)-7,8-dihydropterin => Dihydropteroate. 6-(Hydroxymethyl)-7,8-dihydropterin + 4-Aminobenzoate <=> Dihydropteroate + H2O (R03066, EC 2.5.1.15). Catalysed by dihydropteroate synthase: folP (QZ67_00599).
10) From the product of step 8: 6-Hydroxymethyl-7,8-dihydropterin diphosphate => Dihydropteroate. 6-Hydroxymethyl-7,8-dihydropterin diphosphate + 4-Aminobenzoate <=> Diphosphate + Dihydropteroate (R03067, EC 2.5.1.15). Catalysed by dihydropteroate synthase: folP.
11) Dihydropteroate => Dihydrofolate. ATP + Dihydropteroate + L-Glutamate <=> ADP + Orthophosphate + Dihydrofolate (R02237, EC 6.3.2.12, 6.3.2.17). Catalysed by dihydrofolate synthase / folylpolyglutamate synthase: folC (QZ67_01162).
12) Dihydrofolate <=> Tetrahydrofolate. Reaction R00936 or R00939. No gene is listed for this step.

## Further reactions
* GTP => 2,5-Diamino-6-(5-phospho-D-ribosylamino)pyrimidin-4(3H)-one. GTP + 4 H2O <=> Formate + 2,5-Diamino-6-(5-phospho-D-ribosylamino)pyrimidin-4(3H)-one + 2 Orthophosphate (R00425, EC 3.5.4.25). Catalysed by GTP cyclohydrolase II: ribA (QZ67_01068); 3,4-dihydroxy 2-butanone 4-phosphate synthase / GTP cyclohydrolase II: QZ67_00586.
* 7,8-Dihydroneopterin 3'-triphosphate => 6-Pyruvoyltetrahydropterin. 7,8-Dihydroneopterin 3'-triphosphate <=> 6-Pyruvoyltetrahydropterin + Triphosphate (R04286, EC 4.2.3.12). Catalysed by 6-pyruvoyltetrahydropterin/6-carboxytetrahydropterin synthase: QZ67_00248.
* 7,8-Dihydroneopterin => 7,8-Dihydroxanthopterin. 7,8-Dihydroneopterin + Oxygen <=> 7,8-Dihydroxanthopterin + Formate + Glycolaldehyde (R11037, EC 1.13.11.81). Catalysed by 7,8-dihydroneopterin aldolase/epimerase/oxygenase: folB.
* 7,8-Dihydroneopterin <=> 7,8-Dihydromonapterin (R11073, EC 5.1.99.8). Catalysed by 7,8-dihydroneopterin aldolase/epimerase/oxygenase: folB.
* Tetrahydrofolate <=> THF-L-glutamate. ATP + Tetrahydrofolate + L-Glutamate <=> ADP + Orthophosphate + THF-L-glutamate (R00942, EC 6.3.2.17). Catalysed by dihydrofolate synthase / folylpolyglutamate synthase: folC.
* Molybdoenzyme molybdenum cofactor => Guanylyl molybdenum cofactor. Molybdoenzyme molybdenum cofactor + GTP <=> Guanylyl molybdenum cofactor + Diphosphate (R11581, EC 2.7.7.77). Catalysed by molybdenum cofactor guanylyltransferase: mobA (QZ67_01486).
* Chorismate => 4-Amino-4-deoxychorismate. Chorismate + L-Glutamine <=> 4-Amino-4-deoxychorismate + L-Glutamate (R01716, EC 2.6.1.85). Catalysed by para-aminobenzoate synthetase component II: pabA (QZ67_00929); para-aminobenzoate synthetase / 4-amino-4-deoxychorismate lyase: pabB (QZ67_00930).
* 4-Amino-4-deoxychorismate => 4-Aminobenzoate. 4-Amino-4-deoxychorismate <=> 4-Aminobenzoate + Pyruvate (R05553, EC 4.1.3.38). Catalysed by para-aminobenzoate synthetase / 4-amino-4-deoxychorismate lyase: pabB.
* THF-polyglutamate <=> THF-polyglutamate. ATP + THF-polyglutamate(n) + L-Glutamate <=> ADP + Orthophosphate + THF-polyglutamate(n+1) (R04241, EC 6.3.2.17). Catalysed by dihydrofolate synthase / folylpolyglutamate synthase: folC.

## Modules complete in this genome
* Molybdenum cofactor biosynthesis, GTP => molybdenum cofactor (M00880)
* PreQ1 biosynthesis, GTP => 7-Aminomethyl-7-deazaguanine (M00988)
